Pathway: Carbon fixation in photosynthetic organisms - Streptomyces sp. Mg1
KEGG pathway strm00710
Organism: Streptomyces sp. Mg1 (Prokaryotes > Bacteria > Actinomycetota > Streptomyces)
Derived from the reference map by orthology, which does not show that the pathway is active here.
Class: Metabolism > Energy metabolism

CAM (Crassulacean acid metabolism), dark (module M00168, complete in this genome):
Step 1: Phosphoenolpyruvate + CO2 => Oxaloacetate. Orthophosphate + Oxaloacetate <=> H2O + Phosphoenolpyruvate + CO2 (R00345, EC 4.1.1.31). Catalysed by phosphoenolpyruvate carboxylase: M444_14710.
Step 2: Oxaloacetate => (S)-Malate. (S)-Malate + NAD+ <=> Oxaloacetate + NADH + H+ (R00342, EC 1.1.1.37). Catalysed by malate dehydrogenase: M444_21260.

Reductive pentose phosphate cycle (Calvin cycle) (module M00165, partly present):
Step 1: CO2 + D-Ribulose 1,5-bisphosphate => 3-Phospho-D-glycerate. Reaction R00024. No gene is listed for this step.
Step 2: 3-Phospho-D-glycerate => 3-Phospho-D-glyceroyl phosphate. ATP + 3-Phospho-D-glycerate <=> ADP + 3-Phospho-D-glyceroyl phosphate (R01512, EC 2.7.2.3). Catalysed by phosphoglycerate kinase: pgk (M444_09920).
Step 3: 3-Phospho-D-glyceroyl phosphate => D-Glyceraldehyde 3-phosphate. D-Glyceraldehyde 3-phosphate + Orthophosphate + NAD+ <=> 3-Phospho-D-glyceroyl phosphate + NADH + H+ (R01061, EC 1.2.1.12). Catalysed by glyceraldehyde 3-phosphate dehydrogenase (phosphorylating): M444_27830, M444_32480, M444_09925.
Step 4: D-Glyceraldehyde 3-phosphate <=> Glycerone phosphate (R01015, EC 5.3.1.1). Catalysed by triosephosphate isomerase (TIM): M444_09915.
Step 5: D-Glyceraldehyde 3-phosphate + Glycerone phosphate => D-Fructose 1,6-bisphosphate. D-Fructose 1,6-bisphosphate <=> Glycerone phosphate + D-Glyceraldehyde 3-phosphate (R01068, EC 4.1.2.13). Catalysed by fructose-bisphosphate aldolase, class II: M444_06060, M444_18830.
Step 6: D-Fructose 1,6-bisphosphate => D-Fructose 6-phosphate. D-Fructose 1,6-bisphosphate + H2O <=> D-Fructose 6-phosphate + Orthophosphate (R00762, EC 3.1.3.11). Catalysed by fructose-1,6-bisphosphatase II: M444_22165.
Step 7: D-Fructose 6-phosphate + D-Glyceraldehyde 3-phosphate <=> D-Erythrose 4-phosphate + D-Xylulose 5-phosphate (R01067, EC 2.2.1.1). Catalysed by transketolase: M444_01730, M444_28255, M444_28260, M444_09875.
Step 8: D-Erythrose 4-phosphate + Glycerone phosphate => Sedoheptulose 1,7-bisphosphate. Sedoheptulose 1,7-bisphosphate <=> Glycerone phosphate + D-Erythrose 4-phosphate (R01829, EC 4.1.2.13). Catalysed by fructose-bisphosphate aldolase, class II: M444_06060, M444_18830.
Step 9: From the product of step 7: D-Erythrose 4-phosphate + D-Fructose 6-phosphate => Sedoheptulose 7-phosphate + D-Glyceraldehyde 3-phosphate. Sedoheptulose 7-phosphate + D-Glyceraldehyde 3-phosphate <=> D-Erythrose 4-phosphate + D-Fructose 6-phosphate (R08575, EC 2.2.1.2). Catalysed by transaldolase: M444_09880.
Step 10: From the product of step 8: Sedoheptulose 1,7-bisphosphate => Sedoheptulose 7-phosphate. Reaction R01845. No gene is listed for this step.
Step 11: Sedoheptulose 7-phosphate + D-Glyceraldehyde 3-phosphate <=> D-Ribose 5-phosphate + D-Xylulose 5-phosphate (R01641, EC 2.2.1.1). Catalysed by transketolase: M444_01730, M444_28255, M444_28260, M444_09875.
Step 12: D-Ribose 5-phosphate <=> D-Ribulose 5-phosphate (R01056, EC 5.3.1.6). Catalysed by ribose 5-phosphate isomerase B: M444_33775, M444_12865.
Step 13: From the product of step 11: D-Xylulose 5-phosphate => D-Ribulose 5-phosphate. D-Ribulose 5-phosphate <=> D-Xylulose 5-phosphate (R01529, EC 5.1.3.1). Catalysed by ribulose-phosphate 3-epimerase: M444_07685.
Step 14: D-Ribulose 5-phosphate => D-Ribulose 1,5-bisphosphate. Reaction R01523. No gene is listed for this step.

Further reactions:
Pyruvate => Phosphoenolpyruvate. ATP + Pyruvate + Orthophosphate <=> AMP + Phosphoenolpyruvate + Diphosphate (R00206, EC 2.7.9.1). Catalysed by pyruvate, orthophosphate dikinase: M444_12290, M444_33645.

Modules complete in this genome:
CAM (Crassulacean acid metabolism), dark (M00168)
